Metabolic pathways - Capnocytophaga canimorsus (part 4 of 4)
KEGG pathway ccm01100
Organism: Capnocytophaga canimorsus (Prokaryotes > Bacteria > Bacteroidota > Capnocytophaga)
Genes are placed on KEGG's reference pathway by orthology. The organism may not use every step.

[Further reactions]
  D-Fructose 1-phosphate <=> Glycerone phosphate. D-Fructose 1-phosphate <=> Glycerone phosphate + D-Glyceraldehyde (R02568, EC 4.1.2.13). Catalysed by fructose-bisphosphate aldolase, class II: Ccan_16610.
  alpha-D-Glucose <=> beta-D-Glucose (R01602, EC 5.1.3.3). Catalysed by aldose 1-epimerase: Ccan_05570.
  alpha-D-Glucose <=> Dextrin. Dextrin + H2O <=> D-Glucose + Dextrin (R01791, EC 3.2.1.3). Catalysed by glucan 1,4-alpha-glucosidase: Ccan_22260.
  CTP <=> CMP. CTP + H2O <=> CMP + Diphosphate (R00515, EC 3.6.1.-). Catalysed by nucleoside triphosphate pyrophosphatase: Ccan_14690.
  CMP <=> Cytidine. CMP + H2O <=> Cytidine + Orthophosphate (R00511, EC 3.1.3.5). Catalysed by 5'-nucleotidase: Ccan_10790; 5'/3'-nucleotidase: Ccan_11810.
  Cytidine <=> Uridine. Cytidine + H2O <=> Uridine + Ammonia (R01878, EC 3.5.4.5). Catalysed by cytidine deaminase: Ccan_17660.
  CMP <=> Cytidine. ATP + Cytidine <=> ADP + CMP (R00513, EC 2.7.1.48). Catalysed by uridine kinase: Ccan_09630.
  CMP <=> Cytidine. UTP + Cytidine <=> UDP + CMP (R00516). Catalysed by uridine kinase: Ccan_09630.
  CMP <=> Cytidine. GTP + Cytidine <=> GDP + CMP (R00517, EC 2.7.1.48). Catalysed by uridine kinase: Ccan_09630.
  CMP <=> Cytidine. dATP + Cytidine <=> dADP + CMP (R01548). Catalysed by uridine kinase: Ccan_09630.
  CMP <=> Cytidine. dGTP + Cytidine <=> dGDP + CMP (R02091). Catalysed by uridine kinase: Ccan_09630.
  CMP <=> Cytidine. dCTP + Cytidine <=> dCDP + CMP (R02371). Catalysed by uridine kinase: Ccan_09630.
  CMP <=> Cytidine. dUTP + Cytidine <=> dUDP + CMP (R02372). Catalysed by uridine kinase: Ccan_09630.
  CDP <=> CMP. ATP + CMP <=> ADP + CDP (R00512, EC 2.7.4.25). Catalysed by CMP/dCMP kinase: Ccan_05560.
  dUMP <=> dCMP. dCMP + H2O <=> dUMP + Ammonia (R01663, EC 3.5.4.12). Catalysed by dCMP deaminase: Ccan_15560.
  dUTP <=> UTP. UTP + Formate <=> dUTP + CO2 + H2O (R11635, EC 1.1.98.6). Catalysed by ribonucleoside-triphosphate reductase (formate): Ccan_16800.
  CTP <=> dCTP. CTP + Formate <=> dCTP + CO2 + H2O (R11636, EC 1.1.98.6). Catalysed by ribonucleoside-triphosphate reductase (formate): Ccan_16800.
  L-Serine <=> Dehydroalanine. L-Serine <=> Dehydroalanine + H2O (R00590, EC 4.3.1.17). Catalysed by L-serine dehydratase: Ccan_05320.
  L-Serine <=> L-Cysteine. L-Serine + Hydrogen sulfide <=> L-Cysteine + H2O (R00891, EC 4.2.1.22). Catalysed by cystathionine beta-synthase: Ccan_10000.
  L-Serine <=> 5,10-Methylenetetrahydromethanopterin. L-Serine + 5,6,7,8-Tetrahydromethanopterin <=> 5,10-Methylenetetrahydromethanopterin + Glycine + H2O (R09099, EC 2.1.2.1). Catalysed by glycine hydroxymethyltransferase: Ccan_11040.
  N-Acetyl-D-glucosamine <=> N-Acetyl-D-mannosamine (R01207, EC 5.1.3.8). Catalysed by N-acylglucosamine 2-epimerase: Ccan_04780.
  Chitobiose <=> N-Acetyl-D-glucosamine. Chitobiose + H2O <=> 2 N-Acetyl-D-glucosamine (R00022, EC 3.2.1.52). Catalysed by beta-N-acetylhexosaminidase: Ccan_16710; hexosaminidase: Ccan_03860, Ccan_04040, Ccan_16820, Ccan_20090.
  Uroporphyrinogen I <=> Coproporphyrinogen I. Uroporphyrinogen I <=> Coproporphyrinogen I + 4 CO2 (R04972, EC 4.1.1.37). Catalysed by uroporphyrinogen decarboxylase: Ccan_20670.
  Heme <=> Heme O. Heme + H2O + trans,trans-Farnesyl diphosphate <=> Heme O + Diphosphate (R07411, EC 2.5.1.141). Catalysed by heme o synthase: Ccan_00990.
  Heme O <=> Heme A. Heme O + H2O + 2 Acceptor <=> Heme A + 2 Reduced acceptor (R07412, EC 1.17.99.9). Catalysed by heme a synthase: Ccan_06740.
  alpha-D-Ribose 1-phosphate <=> D-Ribose 5-phosphate (R01057, EC 5.4.2.2). Catalysed by phosphoglucomutase: Ccan_07910.
  UMP <=> UTP. UTP + H2O <=> UMP + Diphosphate (R00662, EC 3.6.1.-). Catalysed by nucleoside triphosphate pyrophosphatase: Ccan_14690.
  UMP <=> Uridine. UMP + H2O <=> Uridine + Orthophosphate (R00963, EC 3.1.3.5). Catalysed by 5'-nucleotidase: Ccan_10790; 5'/3'-nucleotidase: Ccan_11810.
  UMP <=> Uracil. UMP + Diphosphate <=> Uracil + 5-Phospho-alpha-D-ribose 1-diphosphate (R00966, EC 2.4.2.9). Catalysed by uracil phosphoribosyltransferase: Ccan_21960; pyrimidine operon attenuation protein / uracil phosphoribosyltransferase: Ccan_09680, Ccan_14870.
  UMP <=> Uridine. UTP + Uridine <=> UDP + UMP (R00967). Catalysed by uridine kinase: Ccan_09630.
  UMP <=> Uridine. GTP + Uridine <=> GDP + UMP (R00968, EC 2.7.1.48). Catalysed by uridine kinase: Ccan_09630.
  UMP <=> Uridine. ITP + Uridine <=> IDP + UMP (R00970). Catalysed by uridine kinase: Ccan_09630.
  UMP <=> Uridine. dGTP + Uridine <=> dGDP + UMP (R01880). Catalysed by uridine kinase: Ccan_09630.
  UMP <=> Uridine. dTTP + Uridine <=> dTDP + UMP (R02097). Catalysed by uridine kinase: Ccan_09630.
  UMP <=> Uridine. dCTP + Uridine <=> dCDP + UMP (R02327). Catalysed by uridine kinase: Ccan_09630.
  UMP <=> Uridine. dUTP + Uridine <=> dUDP + UMP (R02332). Catalysed by uridine kinase: Ccan_09630.
  Thiamin diphosphate <=> Thiamin monophosphate. Thiamin diphosphate + H2O <=> Thiamin monophosphate + Orthophosphate (R00615, EC 3.6.1.-). Catalysed by ribosome biogenesis GTPase / thiamine phosphate phosphatase: Ccan_02190.
  Thiamin diphosphate <=> Thiamin triphosphate. Thiamin diphosphate + ADP <=> Thiamin triphosphate + AMP (R11319, EC 2.7.4.3). Catalysed by adenylate kinase: Ccan_21790.
  2-Polyprenyl-6-methoxy-1,4-benzoquinone <=> 2-Polyprenyl-3-methyl-6-methoxy-1,4-benzoquinone. 2-Polyprenyl-6-methoxy-1,4-benzoquinone + S-Adenosyl-L-methionine <=> 2-Polyprenyl-3-methyl-6-methoxy-1,4-benzoquinone + S-Adenosyl-L-homocysteine (R08774). Catalysed by demethylmenaquinone methyltransferase / 2-methoxy-6-polyprenyl-1,4-benzoquinol methylase: Ccan_09040.
  meso-2,6-Diaminoheptanedioate <=> UDP-N-acetylmuramoyl-L-alanyl-gamma-D-glutamyl-meso-2,6-diaminopimelate. ATP + UDP-N-acetylmuramoyl-L-alanyl-D-glutamate + meso-2,6-Diaminoheptanedioate <=> ADP + Orthophosphate + UDP-N-acetylmuramoyl-L-alanyl-gamma-D-glutamyl-meso-2,6-diaminopimelate (R02788, EC 6.3.2.13). Catalysed by UDP-N-acetylmuramoyl-L-alanyl-D-glutamate--2,6-diaminopimelate ligase: Ccan_21200.
  UDP-N-acetylmuramoyl-L-alanyl-gamma-D-glutamyl-meso-2,6-diaminopimelate <=> UDP-N-acetylmuramoyl-L-alanyl-D-glutamyl-6-carboxy-L-lysyl-D-alanyl-D-alanine. ATP + UDP-N-acetylmuramoyl-L-alanyl-gamma-D-glutamyl-meso-2,6-diaminopimelate + D-Alanyl-D-alanine <=> ADP + Orthophosphate + UDP-N-acetylmuramoyl-L-alanyl-D-glutamyl-6-carboxy-L-lysyl-D-alanyl-D-alanine (R04617, EC 6.3.2.10). Catalysed by UDP-N-acetylmuramoyl-tripeptide--D-alanyl-D-alanine ligase: Ccan_02820.
  UDP-N-acetylmuramoyl-L-alanyl-D-glutamyl-6-carboxy-L-lysyl-D-alanyl-D-alanine <=> Undecaprenyl-diphospho-N-acetylmuramoyl-L-alanyl-D-glutamyl-meso-2,6-diaminopimeloyl-D-alanyl-D-alanine. UDP-N-acetylmuramoyl-L-alanyl-D-glutamyl-6-carboxy-L-lysyl-D-alanyl-D-alanine + di-trans,poly-cis-Undecaprenyl phosphate <=> UMP + Undecaprenyl-diphospho-N-acetylmuramoyl-L-alanyl-D-glutamyl-meso-2,6-diaminopimeloyl-D-alanyl-D-alanine (R05630, EC 2.7.8.13). Catalysed by phospho-N-acetylmuramoyl-pentapeptide-transferase: Ccan_21220.
  Undecaprenyl-diphospho-N-acetylmuramoyl-L-alanyl-D-glutamyl-meso-2,6-diaminopimeloyl-D-alanyl-D-alanine <=> Undecaprenyl-diphospho-N-acetylmuramoyl-(N-acetylglucosamine)-L-alanyl-D-glutamyl-meso-2,6-diaminopimeloyl-D-alanyl-D-alanine. Undecaprenyl-diphospho-N-acetylmuramoyl-L-alanyl-D-glutamyl-meso-2,6-diaminopimeloyl-D-alanyl-D-alanine + UDP-N-acetyl-alpha-D-glucosamine <=> Undecaprenyl-diphospho-N-acetylmuramoyl-(N-acetylglucosamine)-L-alanyl-D-glutamyl-meso-2,6-diaminopimeloyl-D-alanyl-D-alanine + UDP (R05032, EC 2.4.1.227). Catalysed by UDP-N-acetylglucosamine--N-acetylmuramyl-(pentapeptide) pyrophosphoryl-undecaprenol N-acetylglucosamine transferase: Ccan_21270.
  Cellobiose <=> D-Glucose. Cellobiose + H2O <=> 2 D-Glucose (R00306, EC 3.2.1.21). Catalysed by beta-glucosidase: Ccan_14070.
  Cellodextrin <=> Cellobiose. Cellodextrin + (n-2) H2O <=> (n-2) D-Glucose + Cellobiose (R02887, EC 3.2.1.21). Catalysed by beta-glucosidase: Ccan_14070.
  beta-D-Glucoside <=> D-Glucose. beta-D-Glucoside + H2O <=> D-Glucose + ROH (R03527, EC 3.2.1.21). Catalysed by beta-glucosidase: Ccan_14070.
  3-Hydroxyanthranilate <=> Cinnavalininate. 2 3-Hydroxyanthranilate + 4 Oxygen <=> Cinnavalininate + 2 Superoxide + 2 Hydrogen peroxide + 2 H+ (R02670, EC 1.11.1.6). Catalysed by catalase: Ccan_13250.
  Nicotinate D-ribonucleotide <=> Nicotinate. Nicotinate D-ribonucleotide + Diphosphate + ADP + Orthophosphate <=> Nicotinate + 5-Phospho-alpha-D-ribose 1-diphosphate + ATP + H2O + H+ (R01724, EC 6.3.4.21). Catalysed by nicotinate phosphoribosyltransferase: Ccan_19960.
  Nicotinate <=> Nicotinamide. Nicotinamide + H2O <=> Nicotinate + Ammonia (R01268, EC 3.5.1.19). Catalysed by nicotinamidase/pyrazinamidase: Ccan_05290.
  Nicotinate D-ribonucleotide <=> Nicotinate D-ribonucleoside. Nicotinate D-ribonucleotide + H2O <=> Nicotinate D-ribonucleoside + Orthophosphate (R03346, EC 3.1.3.5). Catalysed by 5'-nucleotidase: Ccan_10790; 5'/3'-nucleotidase: Ccan_11810.
  Nicotinate D-ribonucleoside <=> Nicotinate. Nicotinate D-ribonucleoside + Orthophosphate <=> Nicotinate + alpha-D-Ribose 1-phosphate + H+ (R02295, EC 2.4.2.1). Catalysed by purine-nucleoside phosphorylase: Ccan_20750.
  NAD+ <=> NADP+. ATP + NAD+ <=> ADP + NADP+ (R00104, EC 2.7.1.23). Catalysed by NAD+ kinase: Ccan_17950.
  dGDP <=> dGTP. dGTP + Pyruvate <=> dGDP + Phosphoenolpyruvate (R01858, EC 2.7.1.40). Catalysed by pyruvate kinase: Ccan_02730.
  dGDP <=> dGMP. ATP + dGMP <=> ADP + dGDP (R02090, EC 2.7.4.8). Catalysed by guanylate kinase: Ccan_04360.
  dCDP <=> dCMP. ATP + dCMP <=> ADP + dCDP (R01665, EC 2.7.4.25). Catalysed by CMP/dCMP kinase: Ccan_05560.
  L-Alanine <=> Pyruvate. L-Alanine + NAD+ + H2O <=> Pyruvate + Ammonia + NADH + H+ (R00396, EC 1.4.1.1). Catalysed by alanine dehydrogenase: Ccan_10830, Ccan_23990.
  L-Alanine <=> D-Alanine (R00401, EC 5.1.1.1). Catalysed by alanine racemase: Ccan_12110.
  Indole <=> L-Tryptophan. L-Serine + Indole <=> L-Tryptophan + H2O (R00674, EC 4.2.1.20). Catalysed by tryptophan synthase beta chain: Ccan_13530.
  Pyridoxal phosphate <=> Pyridoxamine phosphate. Pyridoxamine phosphate + H2O + Oxygen <=> Pyridoxal phosphate + Ammonia + Hydrogen peroxide (R00277, EC 1.4.3.5). Catalysed by pyridoxamine 5'-phosphate oxidase: Ccan_14820.
  Thymidine <=> dTMP. ATP + Thymidine <=> ADP + dTMP (R01567, EC 2.7.1.21). Catalysed by thymidine kinase: Ccan_20530.
  dTTP <=> dTMP. dTTP + H2O <=> dTMP + Diphosphate (R11323, EC 3.6.1.-). Catalysed by nucleoside triphosphate pyrophosphatase: Ccan_14690.
  Thymidine <=> dTMP. dTMP + H2O <=> Thymidine + Orthophosphate (R01569, EC 3.1.3.5). Catalysed by 5'-nucleotidase: Ccan_10790; 5'/3'-nucleotidase: Ccan_11810.
  7,8-Diaminononanoate <=> 8-Amino-7-(carboxyamino)nonanoate. 7,8-Diaminononanoate + CO2 <=> 8-Amino-7-(carboxyamino)nonanoate (R12933, EC 6.3.3.3). Catalysed by dethiobiotin synthetase: Ccan_15840.
  Biotin <=> Biotinyl-5'-AMP. ATP + Biotin <=> Diphosphate + Biotinyl-5'-AMP (R01074, EC 6.3.4.15). Catalysed by BirA family transcriptional regulator, biotin operon repressor / biotin---[acetyl-CoA-carboxylase] ligase: Ccan_07240.
  Biotinyl-5'-AMP <=> Holo-[carboxylase]. Biotinyl-5'-AMP + Apo-[carboxylase] <=> AMP + Holo-[carboxylase] (R05145, EC 6.3.4.15). Catalysed by BirA family transcriptional regulator, biotin operon repressor / biotin---[acetyl-CoA-carboxylase] ligase: Ccan_07240.
  HCO3- <=> CO2. HCO3- + H+ <=> CO2 + H2O (R10092, EC 4.2.1.1). Catalysed by carbonic anhydrase: Ccan_07340.
  Starch <=> alpha-D-Glucose. Starch + H2O <=> D-Glucose + Starch (R01790, EC 3.2.1.3). Catalysed by glucan 1,4-alpha-glucosidase: Ccan_22260.
  Starch <=> Dextrin. Starch <=> Dextrin + Maltose (R02112, EC 3.2.1.1). Catalysed by alpha-amylase: Ccan_22280; alpha-amylase: Ccan_04070.
  Maltodextrin <=> Maltose. Maltodextrin + H2O <=> Maltose (R11262, EC 3.2.1.1). Catalysed by alpha-amylase: Ccan_22280; alpha-amylase: Ccan_04070.
  Maltose <=> D-Glucose. Maltose + Orthophosphate <=> D-Glucose + beta-D-Glucose 1-phosphate (R01555, EC 2.4.1.8). Catalysed by maltose phosphorylase: Ccan_22360, Ccan_22960.
  Tetrahydrobiopterin <=> 7,8-Dihydrobiopterin. Tetrahydrobiopterin + NADP+ <=> 7,8-Dihydrobiopterin + NADPH + H+ (R11765, EC 1.5.1.3). Catalysed by dihydrofolate reductase: Ccan_01170.
  Naringenin <=> Naringenin 7-O-beta-D-glucoside. Naringenin 7-O-beta-D-glucoside + H2O <=> Naringenin + beta-D-Glucose (R13081, EC 3.2.1.21). Catalysed by beta-glucosidase: Ccan_14070.
  N-Acetylneuraminate <=> N-Acetyl-D-mannosamine. N-Acetylneuraminate <=> N-Acetyl-D-mannosamine + Pyruvate (R01811, EC 4.1.3.3). Catalysed by N-acetylneuraminate lyase: Ccan_20790.
  (S)-4-Hydroxymandelonitrile <=> Dhurrin. Dhurrin + H2O <=> (S)-4-Hydroxymandelonitrile + beta-D-Glucose (R10035, EC 3.2.1.21). Catalysed by beta-glucosidase: Ccan_14070.
  N-Acylsphingosine <=> Glucosylceramide. Glucosylceramide + H2O <=> D-Glucose + N-Acylsphingosine (R01498, EC 3.2.1.45). Catalysed by glucosylceramidase: Ccan_14050.
  Galactosylceramide <=> GM4. Galactosylceramide + N-Acetylneuraminate <=> GM4 + H2O (R04018, EC 3.2.1.18). Catalysed by sialidase-1: Ccan_04790.
  (GalNAc)2 (GlcA)1 (S)2 <=> DWA-2. G12336 + H2O <=> DWA-2 + N-Acetylgalactosamine 4-sulfate (R07825, EC 3.2.1.35). Catalysed by hyaluronoglucosaminidase: Ccan_17870.
  Propanoate <=> Propanoyl-CoA. ATP + Propanoate + CoA <=> AMP + Diphosphate + Propanoyl-CoA (R00925, EC 6.2.1.1). Catalysed by acetyl-CoA synthetase: Ccan_09210.
  Propanoate <=> Propanoyl phosphate. ATP + Propanoate <=> ADP + Propanoyl phosphate (R01353, EC 2.7.2.1). Catalysed by acetate kinase: Ccan_14560.
  D-Tagatose 6-phosphate <=> D-Tagatose 1,6-bisphosphate. D-Tagatose 6-phosphate + ATP <=> D-Tagatose 1,6-bisphosphate + ADP (R03236, EC 2.7.1.11). Catalysed by 6-phosphofructokinase 1: Ccan_10230.
  D-Tagatose 6-phosphate <=> D-Tagatose 1,6-bisphosphate. CTP + D-Tagatose 6-phosphate <=> CDP + D-Tagatose 1,6-bisphosphate (R03237, EC 2.7.1.11). Catalysed by 6-phosphofructokinase 1: Ccan_10230.
  D-Tagatose 6-phosphate <=> D-Tagatose 1,6-bisphosphate. UTP + D-Tagatose 6-phosphate <=> UDP + D-Tagatose 1,6-bisphosphate (R03238, EC 2.7.1.11). Catalysed by 6-phosphofructokinase 1: Ccan_10230.
  D-Tagatose 6-phosphate <=> D-Tagatose 1,6-bisphosphate. ITP + D-Tagatose 6-phosphate <=> IDP + D-Tagatose 1,6-bisphosphate (R03239, EC 2.7.1.11). Catalysed by 6-phosphofructokinase 1: Ccan_10230.
  Putrescine <=> N-Acetylputrescine. Acetyl-CoA + Putrescine <=> CoA + N-Acetylputrescine (R01154, EC 2.3.1.57). Catalysed by diamine N-acetyltransferase: Ccan_11740.
  L-Glutamate 5-semialdehyde <=> L-Glutamate. L-Glutamate 5-semialdehyde + NAD+ + H2O <=> L-Glutamate + NADH + H+ (R00245, EC 1.2.1.88). Catalysed by 1-pyrroline-5-carboxylate dehydrogenase: Ccan_07200.
  3'-Phosphoadenylyl sulfate <=> Adenylyl sulfate. 3'-Phosphoadenylyl sulfate + H2O <=> Adenylyl sulfate + Orthophosphate (R00508, EC 3.1.3.7). Catalysed by bifunctional oligoribonuclease and PAP phosphatase NrnA: Ccan_11080.
  Lactose <=> alpha-D-Glucose + D-Galactose. Lactose + H2O <=> alpha-D-Glucose + D-Galactose (R01678, EC 3.2.1.23). Catalysed by beta-galactosidase: Ccan_01530, Ccan_15520, Ccan_17480.
  sn-Glycerol 3-phosphate <=> Glycerone phosphate. sn-Glycerol 3-phosphate + NAD+ <=> Glycerone phosphate + NADH + H+ (R00842, EC 1.1.1.94). Catalysed by glycerol-3-phosphate dehydrogenase (NAD(P)+): Ccan_02310.
  sn-Glycerol 3-phosphate <=> Glycerone phosphate. sn-Glycerol 3-phosphate + NADP+ <=> Glycerone phosphate + NADPH + H+ (R00844, EC 1.1.1.94). Catalysed by glycerol-3-phosphate dehydrogenase (NAD(P)+): Ccan_02310.
  1-Organyl-2-lyso-sn-glycero-3-phosphocholine <=> 1-Radyl-2-acyl-sn-glycero-3-phosphocholine. 1-Radyl-2-acyl-sn-glycero-3-phosphocholine + H2O <=> 1-Organyl-2-lyso-sn-glycero-3-phosphocholine + Carboxylate (R07387, EC 3.1.1.4). Catalysed by phospholipase A1/A2: Ccan_17890.
  1,2-Diacyl-sn-glycerol <=> Phosphatidate. ATP + 1,2-Diacyl-sn-glycerol <=> ADP + Phosphatidate (R02240, EC 2.7.1.107). Catalysed by diacylglycerol kinase (ATP): Ccan_05120.
  N-Acetyl-D-glucosamine 6-phosphate <=> N-Acetylmuramic acid 6-phosphate. (R)-Lactate + N-Acetyl-D-glucosamine 6-phosphate <=> N-Acetylmuramic acid 6-phosphate + H2O (R08555, EC 4.2.1.126). Catalysed by N-acetylmuramic acid 6-phosphate etherase: Ccan_08150.
  1-Aminocyclopropane-1-carboxylate <=> 2-Oxobutanoate. 1-Aminocyclopropane-1-carboxylate + H2O <=> 2-Oxobutanoate + Ammonia (R00997, EC 3.5.99.7). Catalysed by 1-aminocyclopropane-1-carboxylate deaminase: Ccan_13190.
  Phytic acid <=> D-myo-Inositol 1,2,4,5,6-pentakisphosphate. Phytic acid + H2O <=> D-myo-Inositol 1,2,4,5,6-pentakisphosphate + Orthophosphate (R03371, EC 3.1.3.8). Catalysed by 3-phytase: Ccan_23510.
  Globotriaosylceramide <=> Globoside. H2O + Globoside <=> N-Acetyl-D-galactosamine + Globotriaosylceramide (R05963, EC 3.2.1.52). Catalysed by hexosaminidase: Ccan_03860, Ccan_04040, Ccan_16820, Ccan_20090.
  GM3 <=> GM2. GM2 + H2O <=> GM3 + N-Acetyl-D-galactosamine (R06004, EC 3.2.1.52). Catalysed by hexosaminidase: Ccan_03860, Ccan_04040, Ccan_16820, Ccan_20090.
  D-Glucose 6-phosphate <=> D-Fructose 6-phosphate (R00771, EC 5.3.1.9). Catalysed by glucose-6-phosphate isomerase: Ccan_17560.
  Lactosylceramide <=> Glucosylceramide. Lactosylceramide + H2O <=> Glucosylceramide + D-Galactose (R03355, EC 3.2.1.23). Catalysed by beta-galactosidase: Ccan_01530, Ccan_15520, Ccan_17480.
  Lactosylceramide sulfate <=> Gangliotriaosylceramide-II3 sulfate. Gangliotriaosylceramide-II3 sulfate + H2O <=> Lactosylceramide sulfate + N-Acetyl-D-galactosamine (R12963, EC 3.2.1.52). Catalysed by hexosaminidase: Ccan_03860, Ccan_04040, Ccan_16820, Ccan_20090.
  Cys-Gly <=> Glycine + L-Cysteine. Cys-Gly + H2O <=> L-Cysteine + Glycine (R00899, EC 3.4.11.1, 3.4.11.2, 3.4.13.-). Catalysed by leucyl aminopeptidase: Ccan_18200; aminopeptidase N: Ccan_06710; dipeptidase D: Ccan_15100.
  R-S-Cysteinylglycine <=> S-Substituted L-cysteine. R-S-Cysteinylglycine + H2O <=> S-Substituted L-cysteine + Glycine (R04951, EC 3.4.11.1, 3.4.11.2, 3.4.13.-). Catalysed by leucyl aminopeptidase: Ccan_18200; aminopeptidase N: Ccan_06710; dipeptidase D: Ccan_15100.
  Glutathione disulfide <=> Glutathione. Hydrogen peroxide + 2 Glutathione <=> Glutathione disulfide + 2 H2O (R00274, EC 1.11.1.9). Catalysed by glutathione peroxidase: Ccan_15710.
  L-Asparagine <=> L-Aspartate. ATP + L-Aspartate + Ammonia <=> AMP + Diphosphate + L-Asparagine (R00483, EC 6.3.1.1). Catalysed by aspartate--ammonia ligase: Ccan_13820.
  L-Asparagine <=> L-Aspartate. L-Asparagine + H2O <=> L-Aspartate + Ammonia (R00485, EC 3.5.1.1). Catalysed by L-asparaginase: Ccan_00390, Ccan_15200.
  ITP <=> IMP. ITP + H2O <=> IMP + Diphosphate (R00720, EC 3.6.1.66). Catalysed by XTP/dITP diphosphohydrolase: Ccan_12140.
  ITP <=> IDP. ATP + IDP <=> ADP + ITP (R00722, EC 2.7.4.6). Catalysed by nucleoside-diphosphate kinase: Ccan_04170.
  Dolichyl phosphate D-mannose <=> GDP-mannose + Dolichyl phosphate. GDP-mannose + Dolichyl phosphate <=> GDP + Dolichyl phosphate D-mannose (R01009, EC 2.4.1.83). Catalysed by dolichol-phosphate mannosyltransferase: Ccan_03120.
  O-Acetyl-L-homoserine <=> L-Homocysteine. O-Acetyl-L-homoserine + Hydrogen sulfide <=> L-Homocysteine + Acetate (R01287, EC 2.5.1.49). Catalysed by O-acetylhomoserine (thiol)-lyase: Ccan_19550.
  Deoxycytidine <=> dCMP. dCMP + H2O <=> Deoxycytidine + Orthophosphate (R01664, EC 3.1.3.5). Catalysed by 5'-nucleotidase: Ccan_10790; 5'/3'-nucleotidase: Ccan_11810.
  Deoxycytidine <=> dCMP. ATP + Deoxycytidine <=> ADP + dCMP (R01666, EC 2.7.1.74). Catalysed by deoxyadenosine/deoxycytidine kinase: Ccan_15510.
  Pyridoxal <=> Pyridoxamine. Pyridoxamine + H2O + Oxygen <=> Pyridoxal + Ammonia + Hydrogen peroxide (R01710, EC 1.4.3.5). Catalysed by pyridoxamine 5'-phosphate oxidase: Ccan_14820.
  Pyridoxal <=> Pyridoxine. Pyridoxine + Oxygen <=> Pyridoxal + Hydrogen peroxide (R01711, EC 1.4.3.5). Catalysed by pyridoxamine 5'-phosphate oxidase: Ccan_14820.
  (R)-S-Lactoylglutathione <=> (R)-Lactate. (R)-S-Lactoylglutathione + H2O <=> Glutathione + (R)-Lactate (R01736, EC 3.1.2.6). Catalysed by hydroxyacylglutathione hydrolase: Ccan_14180.
  O-Acetyl-L-homoserine <=> L-Homoserine. Acetyl-CoA + L-Homoserine <=> CoA + O-Acetyl-L-homoserine (R01776, EC 2.3.1.31). Catalysed by homoserine O-acetyltransferase/O-succinyltransferase: Ccan_19530.
  O-Acetyl-L-homoserine <=> L-Homocysteine. O-Acetyl-L-homoserine + Thiosulfate + Thioredoxin + H+ <=> L-Homocysteine + Sulfite + Thioredoxin disulfide + Acetate (R02026). Catalysed by O-acetylhomoserine (thiol)-lyase: Ccan_19550.
  Arachidonate <=> Phosphatidylcholine. Phosphatidylcholine + H2O <=> 1-Acyl-sn-glycero-3-phosphocholine + Arachidonate (R01317, EC 3.1.1.4). Catalysed by phospholipase A1/A2: Ccan_17890.
  Nicotinamide-beta-riboside <=> Nicotinamide. Nicotinamide-beta-riboside + Orthophosphate <=> Nicotinamide + alpha-D-Ribose 1-phosphate (R02294, EC 2.4.2.1). Catalysed by purine-nucleoside phosphorylase: Ccan_20750.
  Nicotinamide-beta-riboside <=> Nicotinamide D-ribonucleotide. Nicotinamide D-ribonucleotide + H2O <=> Nicotinamide-beta-riboside + Orthophosphate (R02323, EC 3.1.3.5). Catalysed by 5'-nucleotidase: Ccan_10790; 5'/3'-nucleotidase: Ccan_11810.
  Nicotinamide D-ribonucleotide <=> NAD+. ATP + Nicotinamide D-ribonucleotide <=> Diphosphate + NAD+ (R00137, EC 2.7.7.18). Catalysed by nicotinate-nucleotide adenylyltransferase: Ccan_04350.
  Deoxycytidine <=> Deoxyuridine. Deoxycytidine + H2O <=> Deoxyuridine + Ammonia (R02485, EC 3.5.4.5). Catalysed by cytidine deaminase: Ccan_17660.
  Deoxyuridine <=> dUMP. ATP + Deoxyuridine <=> ADP + dUMP (R02099, EC 2.7.1.21). Catalysed by thymidine kinase: Ccan_20530.
  Deoxyuridine <=> dUMP. dUMP + H2O <=> Deoxyuridine + Orthophosphate (R02102, EC 3.1.3.5). Catalysed by 5'-nucleotidase: Ccan_10790; 5'/3'-nucleotidase: Ccan_11810.
  Deoxyuridine <=> Uracil. Deoxyuridine + Orthophosphate <=> Uracil + 2-Deoxy-D-ribose 1-phosphate (R02484, EC 2.4.2.3, 2.4.2.1). Catalysed by uridine phosphorylase: Ccan_19670; purine-nucleoside phosphorylase: Ccan_20750.
  beta-D-Fructose 6-phosphate <=> alpha-D-Glucose 6-phosphate. alpha-D-Glucose 6-phosphate <=> beta-D-Fructose 6-phosphate (R02740, EC 5.3.1.9). Catalysed by glucose-6-phosphate isomerase: Ccan_17560.
  2-Deoxy-D-ribose 5-phosphate <=> D-Glyceraldehyde 3-phosphate. 2-Deoxy-D-ribose 5-phosphate <=> D-Glyceraldehyde 3-phosphate + Acetaldehyde (R01066, EC 4.1.2.4). Catalysed by deoxyribose-phosphate aldolase: Ccan_11140.
  3-Oxoacyl-[acyl-carrier protein] <=> (3R)-3-Hydroxyacyl-[acyl-carrier protein]. (3R)-3-Hydroxyacyl-[acyl-carrier protein] + NADP+ <=> 3-Oxoacyl-[acyl-carrier protein] + NADPH + H+ (R02767, EC 1.1.1.100). Catalysed by 3-oxoacyl-[acyl-carrier protein] reductase: Ccan_14700.
  (3R)-3-Hydroxyacyl-[acyl-carrier protein] <=> trans-2,3-Dehydroacyl-[acyl-carrier protein]. (3R)-3-Hydroxyacyl-[acyl-carrier protein] <=> trans-2,3-Dehydroacyl-[acyl-carrier protein] + H2O (R10208, EC 4.2.1.59). Catalysed by UDP-3-O-[3-hydroxymyristoyl] N-acetylglucosamine deacetylase / 3-hydroxyacyl-[acyl-carrier-protein] dehydratase: Ccan_13780.
  UDP-N-acetylmuramoyl-L-alanine <=> UDP-N-acetylmuramoyl-L-alanyl-D-glutamate. ATP + UDP-N-acetylmuramoyl-L-alanine + D-Glutamate <=> ADP + Orthophosphate + UDP-N-acetylmuramoyl-L-alanyl-D-glutamate (R02783, EC 6.3.2.9). Catalysed by UDP-N-acetylmuramoylalanine--D-glutamate ligase: Ccan_21250.
  UDP-N-acetylmuramoyl-L-alanyl-gamma-D-glutamyl-L-lysine <=> UDPMurNAc(oyl-L-Ala-D-gamma-Glu-L-Lys-D-Ala-D-Ala). ATP + UDP-N-acetylmuramoyl-L-alanyl-gamma-D-glutamyl-L-lysine + D-Alanyl-D-alanine <=> ADP + Orthophosphate + UDPMurNAc(oyl-L-Ala-D-gamma-Glu-L-Lys-D-Ala-D-Ala) (R04573, EC 6.3.2.10). Catalysed by UDP-N-acetylmuramoyl-tripeptide--D-alanyl-D-alanine ligase: Ccan_02820.
  UDPMurNAc(oyl-L-Ala-D-gamma-Glu-L-Lys-D-Ala-D-Ala) <=> MurAc(oyl-L-Ala-D-gamma-Glu-L-Lys-D-Ala-D-Ala)-diphospho-undecaprenol. UDPMurNAc(oyl-L-Ala-D-gamma-Glu-L-Lys-D-Ala-D-Ala) + di-trans,poly-cis-Undecaprenyl phosphate <=> UMP + MurAc(oyl-L-Ala-D-gamma-Glu-L-Lys-D-Ala-D-Ala)-diphospho-undecaprenol (R05629, EC 2.7.8.13). Catalysed by phospho-N-acetylmuramoyl-pentapeptide-transferase: Ccan_21220.
  MurAc(oyl-L-Ala-D-gamma-Glu-L-Lys-D-Ala-D-Ala)-diphospho-undecaprenol <=> Undecaprenyl-diphospho-N-acetylmuramoyl-(N-acetylglucosamine)-L-alanyl-gamma-D-glutamyl-L-lysyl-D-alanyl-D-alanine. MurAc(oyl-L-Ala-D-gamma-Glu-L-Lys-D-Ala-D-Ala)-diphospho-undecaprenol + UDP-N-acetyl-alpha-D-glucosamine <=> Undecaprenyl-diphospho-N-acetylmuramoyl-(N-acetylglucosamine)-L-alanyl-gamma-D-glutamyl-L-lysyl-D-alanyl-D-alanine + UDP (R05662, EC 2.4.1.227). Catalysed by UDP-N-acetylglucosamine--N-acetylmuramyl-(pentapeptide) pyrophosphoryl-undecaprenol N-acetylglucosamine transferase: Ccan_21270.
  XTP <=> Xanthosine 5'-phosphate. XTP + H2O <=> Xanthosine 5'-phosphate + Diphosphate (R02720, EC 3.6.1.66). Catalysed by XTP/dITP diphosphohydrolase: Ccan_12140.
  Pantetheine <=> Pantetheine 4'-phosphate. ATP + Pantetheine <=> ADP + Pantetheine 4'-phosphate (R02971, EC 2.7.1.33). Catalysed by type III pantothenate kinase: Ccan_02530.
  UDP-N-acetylmuramoyl-L-alanine <=> UDP-N-acetylmuramate. ATP + UDP-N-acetylmuramate + L-Alanine <=> ADP + Orthophosphate + UDP-N-acetylmuramoyl-L-alanine (R03193, EC 6.3.2.8). Catalysed by UDP-N-acetylmuramate--alanine ligase: Ccan_21300.
  3'-AMP <=> Adenosine. 3'-AMP + H2O <=> Adenosine + Orthophosphate (R01562, EC 3.1.3.6). Catalysed by 5'/3'-nucleotidase: Ccan_11810.
  3'-UMP <=> Uridine. 3'-UMP + H2O <=> Uridine + Orthophosphate (R01877, EC 3.1.3.6). Catalysed by 5'/3'-nucleotidase: Ccan_11810.
  Carbamate <=> Carbamoyl phosphate. ATP + Carbamate <=> ADP + Carbamoyl phosphate (R01395, EC 6.3.5.5). Catalysed by carbamoyl-phosphate synthase large subunit: Ccan_06250; carbamoyl-phosphate synthase small subunit: Ccan_04690.
  D-Allose 6-phosphate <=> D-Allulose 6-phosphate (R09030, EC 5.3.1.6). Catalysed by ribose 5-phosphate isomerase B: Ccan_00350.
  L-Selenocysteine <=> L-Alanine + Hydrogen selenide. L-Selenocysteine + Reduced acceptor <=> Hydrogen selenide + L-Alanine + Acceptor (R03599, EC 4.4.1.16). Catalysed by cysteine desulfurase / selenocysteine lyase: Ccan_19610.
  Linoleate <=> Phosphatidylcholine. Phosphatidylcholine + H2O <=> 1-Acyl-sn-glycero-3-phosphocholine + Linoleate (R07064, EC 3.1.1.4). Catalysed by phospholipase A1/A2: Ccan_17890.
  Glutaminyl-tRNA <=> L-Glutamine. ATP + L-Glutamine + tRNA(Gln) <=> AMP + Diphosphate + Glutaminyl-tRNA (R03652, EC 6.1.1.18). Catalysed by glutaminyl-tRNA synthetase: Ccan_00850.
  3'-CMP <=> Cytidine. 3'-CMP + H2O <=> Cytidine + Orthophosphate (R02370, EC 3.1.3.6). Catalysed by 5'/3'-nucleotidase: Ccan_11810.
  Globoside <=> alpha-D-Galactosyl-(1->4)-beta-D-galactosyl-(1->4)-beta-D-glucosyl-(1<->1)-ceramide. alpha-D-Galactosyl-(1->4)-beta-D-galactosyl-(1->4)-beta-D-glucosyl-(1<->1)-ceramide + N-Acetyl-D-galactosamine <=> Globoside + H2O (R04184, EC 3.2.1.52). Catalysed by hexosaminidase: Ccan_03860, Ccan_04040, Ccan_16820, Ccan_20090.
  N-Acetyl-D-galactosaminyl-(N-acetylneuraminyl)-D-galactosyl-D-glucosylceramide <=> GM3. N-Acetyl-D-galactosaminyl-(N-acetylneuraminyl)-D-galactosyl-D-glucosylceramide + H2O <=> GM3 + N-Acetyl-D-galactosamine (R04586, EC 3.2.1.52). Catalysed by hexosaminidase: Ccan_03860, Ccan_04040, Ccan_16820, Ccan_20090.
  GM3 <=> Lactosylceramide. Lactosylceramide + N-Acetylneuraminate <=> GM3 + H2O (R03491, EC 3.2.1.18). Catalysed by sialidase-1: Ccan_04790.
  L-Selenocystathionine <=> Selenohomocysteine. L-Selenocystathionine + H2O <=> Selenohomocysteine + Ammonia + Pyruvate (R04941, EC 4.4.1.13). Catalysed by cysteine-S-conjugate beta-lyase: Ccan_08860.
  L-Selenomethionine <=> Selenomethionyl-tRNA(Met). ATP + L-Selenomethionine + tRNA(Met) <=> AMP + Diphosphate + Selenomethionyl-tRNA(Met) (R04773, EC 6.1.1.10). Catalysed by methionyl-tRNA synthetase: Ccan_17830.
  GA2 <=> Lactosylceramide. GA2 + H2O <=> Lactosylceramide + N-Acetyl-D-galactosamine (R03492, EC 3.2.1.52). Catalysed by hexosaminidase: Ccan_03860, Ccan_04040, Ccan_16820, Ccan_20090.
  Guanosine 3'-phosphate <=> Guanosine. Guanosine 3'-phosphate + H2O <=> Guanosine + Orthophosphate (R02148, EC 3.1.3.6). Catalysed by 5'/3'-nucleotidase: Ccan_11810.
  1-(1-Alkenyl)-sn-glycero-3-phosphoethanolamine <=> O-1-Alk-1-enyl-2-acyl-sn-glycero-3-phosphoethanolamine. O-1-Alk-1-enyl-2-acyl-sn-glycero-3-phosphoethanolamine + H2O <=> 1-(1-Alkenyl)-sn-glycero-3-phosphoethanolamine + Carboxylate (R07379, EC 3.1.1.4). Catalysed by phospholipase A1/A2: Ccan_17890.
  Linamarin <=> Acetone cyanohydrin. Linamarin + H2O <=> Acetone cyanohydrin + beta-D-Glucose (R10040, EC 3.2.1.21). Catalysed by beta-glucosidase: Ccan_14070.
  (S)-2-Aminobutanoate <=> 2-Oxobutanoate. (S)-2-Aminobutanoate + 2-Oxoglutarate <=> 2-Oxobutanoate + L-Glutamate (R10991, EC 2.6.1.42). Catalysed by branched-chain amino acid aminotransferase: Ccan_19910.
  H. pylori KDO2-lipid IVA <=> Stearoyl-KDO2-lipid IVA. Octadecanoyl-[acyl-carrier protein] + H. pylori KDO2-lipid IVA <=> Stearoyl-KDO2-lipid IVA + Acyl-carrier protein (R12193, EC 2.3.1.-). Catalysed by Kdo2-lipid IVA lauroyltransferase/acyltransferase: Ccan_06750.
  Daidzin <=> Daidzein. Daidzin + H2O <=> Daidzein + beta-D-Glucose (R13051, EC 3.2.1.21). Catalysed by beta-glucosidase: Ccan_14070.
  Acyl-[acyl-carrier protein] + Malonyl-[acyl-carrier protein] <=> 3-Oxoacyl-[acyl-carrier protein] + CO2 + Acyl-carrier protein (R02768, EC 2.3.1.179). Catalysed by 3-oxoacyl-[acyl-carrier-protein] synthase II: Ccan_01540, Ccan_02760.

[Other genes on the map]
  Ccan_20260: Cytochrome c, class I [K00406]
  Ccan_20270: Conserved hypothetical protein [K00407]
  Ccan_01840: ATP synthase F0 sector subunit a [K02108]
  Ccan_01860: ATPase subunit I [K02109]
  Ccan_01850: Lipid-binding protein [K02110]
  Ccan_01880: ATP synthase F1 sector subunit alpha [K02111; EC 7.1.2.2, 7.2.2.1]
  Ccan_01110: ATP synthase F1 sector subunit beta [K02112; EC 7.1.2.2, 7.2.2.1]
  Ccan_01870: F-type ATPase subunit delta [K02113]
  Ccan_01120: F-ATPase epsilon subunit [K02114]
  Ccan_01890: F-ATPase gamma subunit [K02115]
  Ccan_18880: Oxidase BB(3) subunit 1 [K02274; EC 7.1.1.9]
  Ccan_18890: Oxidase BB(3) subunit 2 [K02275; EC 7.1.1.9]
  Ccan_00970: Cytochrome c oxidase subunit III [K02276; EC 7.1.1.9]
  Ccan_00980: Oxidase aa(3) subunit 3 [K02276; EC 7.1.1.9]
  Ccan_00960: Conserved hypothetical protein [K02277; EC 7.1.1.9]
  Ccan_11150: Putative glucosamine-6-phosphate deaminase-like protein [K02564; EC 3.5.99.6]
  Ccan_20970: Sporulation-specific penicillin-binding protein [K03587; EC 3.4.16.4]
  Ccan_01080: DD-transpeptidase [K05366; EC 2.4.99.28, 3.4.16.4]
  Ccan_17980: Transpeptidase-like module [K05367; EC 2.4.99.28]
  Ccan_21660: Penicillin-binding protein 2 [K05515; EC 3.4.16.4]
  Ccan_20280: Heme B/copper cytochrome c oxidase subunit [K15862; EC 7.1.1.9]

[Modules complete in this genome]
  Valine/isoleucine biosynthesis, pyruvate => valine / 2-oxobutanoate => isoleucine (M00019)
  C10-C20 isoprenoid biosynthesis, bacteria (M00364)
  De novo purine biosynthesis, PRPP + glutamine => IMP (M00048)
  Adenine ribonucleotide biosynthesis, IMP => ADP,ATP (M00049)
  Guanine ribonucleotide biosynthesis, IMP => GDP,GTP (M00050)
  Pyrimidine ribonucleotide biosynthesis, UMP => UDP/UTP,CDP/CTP (M00052)
  Cytochrome c oxidase, cbb3-type (M00156)
  Deoxyribonucleotide biosynthesis, ADP/GDP/CDP/UDP => dATP/dGTP/dCTP/dUTP (M00053)
  beta-Oxidation, acyl-CoA synthesis (M00086)
  CMP-KDO biosynthesis, ribulose-5P => CMP-KDO (M00063)
  C1-unit interconversion, prokaryotes (M00140)
  Citrate cycle, first carbon oxidation, oxaloacetate => 2-oxoglutarate (M00010)
  Citrate cycle, second carbon oxidation, 2-oxoglutarate => oxaloacetate (M00011)
  Glycolysis, core module involving three-carbon compounds (M00002)
  Gluconeogenesis, oxaloacetate => fructose-6P (M00003)
  PRPP biosynthesis, ribose-5P => PRPP (M00005)
  Pentose phosphate pathway, non-oxidative phase, fructose-6P => ribose-5P (M00007)
  Citrate cycle (TCA cycle, Krebs cycle) (M00009)
  Coenzyme A biosynthesis, pantothenate => CoA (M00120)
  Heme biosynthesis, plants and bacteria, glutamate => heme (M00121)
  Biotin biosynthesis, pimeloyl-ACP/CoA => biotin (M00123)
  Cytochrome c oxidase, prokaryotes (M00155)
  Glycine cleavage system (M00621)
  Isoleucine biosynthesis, threonine => 2-oxobutanoate => isoleucine (M00570)
  F-type ATPase, prokaryotes and chloroplasts (M00157)
  Phosphate acetyltransferase-acetate kinase pathway, acetyl-CoA => acetate (M00579)
  Fatty acid biosynthesis, initiation (M00082)
  Fatty acid biosynthesis, elongation (M00083)
  CAM (Crassulacean acid metabolism), dark (M00168)
  Pyruvate oxidation, pyruvate => acetyl-CoA (M00307)
  Phosphatidylethanolamine (PE) biosynthesis, PA => PS => PE (M00093)
  dTDP-L-Rha biosynthesis, Glc-1P => dTDP-L-Rha (M00793)
  Lipoic acid biosynthesis, plants and bacteria, octanoyl-ACP => dihydrolipoyl-E2/H (M00881)
  Proline degradation, proline => glutamate (M00970)
  UDP-GlcA/GalA biosynthesis, UDP-Glc => UDP-GlcA => UDP-GalA (M00999)
  GDP-Man biosynthesis, Fru-6P => GDP-Man (M01000)

[Related pathways]
  Glycolysis / Gluconeogenesis; Citrate cycle (TCA cycle); Pentose phosphate pathway; Pentose and glucuronate interconversions; Fructose and mannose metabolism; Galactose metabolism; Ascorbate and aldarate metabolism; Fatty acid biosynthesis; Ubiquinone and other terpenoid-quinone biosynthesis; Oxidative phosphorylation; Arginine biosynthesis; Purine metabolism; Pyrimidine metabolism; Alanine, aspartate and glutamate metabolism; Glycine, serine and threonine metabolism; Monobactam biosynthesis; Cysteine and methionine metabolism; Valine, leucine and isoleucine degradation; Valine, leucine and isoleucine biosynthesis; Lysine biosynthesis; Lysine degradation; Arginine and proline metabolism; Histidine metabolism; Tyrosine metabolism; Phenylalanine metabolism; Tryptophan metabolism; Phenylalanine, tyrosine and tryptophan biosynthesis; Novobiocin biosynthesis; beta-Alanine metabolism; Taurine and hypotaurine metabolism; Selenocompound metabolism; Cyanoamino acid metabolism; D-Amino acid metabolism; Glutathione metabolism; Starch and sucrose metabolism; Other glycan degradation; Amino sugar and nucleotide sugar metabolism; Streptomycin biosynthesis; Polyketide sugar unit biosynthesis; Acarbose and validamycin biosynthesis; Lipopolysaccharide biosynthesis; O-Antigen nucleotide sugar biosynthesis; Exopolysaccharide biosynthesis; Peptidoglycan biosynthesis; Teichoic acid biosynthesis; Glycerolipid metabolism; Inositol phosphate metabolism; Glycerophospholipid metabolism; Ether lipid metabolism; alpha-Linolenic acid metabolism; Sphingolipid metabolism; Pyruvate metabolism; Glyoxylate and dicarboxylate metabolism; Propanoate metabolism; Butanoate metabolism; C5-Branched dibasic acid metabolism; One carbon pool by folate; Methane metabolism; Carbon fixation by Calvin cycle; Other carbon fixation pathways; Thiamine metabolism; Riboflavin metabolism; Vitamin B6 metabolism; Nicotinate and nicotinamide metabolism; Pantothenate and CoA biosynthesis; Biotin metabolism; Lipoic acid metabolism; Folate biosynthesis; Porphyrin metabolism; Terpenoid backbone biosynthesis; Nitrogen metabolism; Sulfur metabolism; Degradation of flavonoids; Biosynthesis of various plant secondary metabolites
